The Consensus Genome-Scale Metabolic Model of Yeast (hongzhonglu/digital_cell_course): Cysteine and methionine metabolism
Organism: Saccharomyces cerevisiae S288C
22 reactions and 23 genes.

1. 5'-methylthioadenosine phosphorylase, EC 2.4.2.28
   5'-S-methyl-5'-thioadenosine + phosphate → adenine + S-methyl-5-thio-alpha-D-ribose 1-phosphate  (cytoplasm)
   Genes: MEU1 [YLR017W]
   Evidence: PMID 14506228

2. 5-methylthioribose-1-phosphate isomerase
   S-methyl-5-thio-alpha-D-ribose 1-phosphate ⇌ S-methyl-5-thio-D-ribulose 1-phosphate  (cytoplasm)
   Genes: MRI1 [YPR118W]
   Evidence: PMID 14506228

3. 5-methylthio-5-deoxy-D-ribulose 1-phosphate dehydratase
   S-methyl-5-thio-D-ribulose 1-phosphate → 5-(methylsulfanyl)-2,3-dioxopentyl phosphate + H2O  (cytoplasm)
   Genes: MDE1 [YJR024C]
   Evidence: PMID 14506228
   Note: MetaNetX ID curated (PR #220)

4. 2,3-diketo-5-methylthio-1-phosphopentane degradation reaction, EC 1.13.11.54, 3.1.3.77
   5-(methylsulfanyl)-2,3-dioxopentyl phosphate + 3 H2O → 4-methylthio-2-oxobutanoate + formate + 6 H+ + phosphate  (cytoplasm)
   Genes: UTR4 [YEL038W] and ADI1 [YMR009W]
   Evidence: PMID 14506228

5. 2-keto-4-methylthiobutyrate transamination
   4-methylthio-2-oxobutanoate + L-glutamate → 2-oxoglutarate + L-methionine  (cytoplasm)
   Genes: BAT1 [YHR208W] or BAT2 [YJR148W] or ARO8 [YGL202W] or ARO9 [YHR137W]
   Evidence: PMID 14506228

6. 2-aminobutanoate:2-oxoglutarate aminotransferase, EC 2.6.1.42
   2-oxobutanoate + L-glutamate ⇌ 2-oxoglutarate + 2-aminobutanoate  (cytoplasm)
   Note: added after the Biolog update (PR #149); 2-aminobutanoate_N Source

7. methionine adenosyltransferase, EC 2.5.1.6
   ATP + H2O + L-methionine → diphosphate + phosphate + S-adenosyl-L-methionine  (cytoplasm)
   Genes: SAM2 [YDR502C] or SAM1 [YLR180W]
   Evidence: PMID 194884

8. N-Acyl-Aliphatic-L-Amino Acid Amidohydrolase, EC 3.5.1.14
   H2O + N(alpha)-acetyl-L-methionine ⇌ acetate + L-methionine  (cytoplasm)
   Note: added after the Biolog update (PR #149); N(alpha)-acetyl-L-methionine_S Source

9. adenosylhomocysteinase, EC 3.3.1.1
   H2O + S-adenosyl-L-homocysteine → adenosine + L-homocysteine  (cytoplasm)
   Genes: SAH1 [YER043C]
   Evidence: PMID 15556636

10. 5-methyltetrahydropteroyltriglutamate-homocysteine S-methyltransferase, EC 2.1.1.14
   5-methyltetrahydropteroyltri-L-glutamic acid + L-homocysteine → L-methionine + tetrahydropteroyltri-L-glutamic acid  (cytoplasm)
   Genes: MET6 [YER091C]
   Evidence: PMID 3542720

11. methionine synthase, EC 2.1.1.14
   5-methyltetrahydrofolate + L-homocysteine → L-methionine + THF  (cytoplasm)
   Genes: MET6 [YER091C]
   Evidence: PMID 16083849
   Note: model.S(601,584) curated (PR #222)

12. O4-succinyl-L-homoserine:hydrogen sulfide S-(3-amino-3-carboxypropyl)transferase; O-succinyl-L-homoserine succinate-lyase (adding hydrogen sulfide), EC 2.5.1.-, 2.5.1.48
   hydrogen sulfide + O-succinyl-L-homoserine ⇌ L-homocysteine + succinate  (cytoplasm)
   Genes: STR2 [YJR130C] or HSU1 [YLL058W] or YML082W
   Note: added after the Biolog update (PR #149); rhea:27826;L-methionine_N Source

13. O-succinylhomoserine lyase (L-cysteine), EC 4.4.1.1
   L-cysteine + O-succinyl-L-homoserine ⇌ H+ + L-cystathionine + succinate  (cytoplasm)
   Genes: HSU1 [YLL058W] or YML082W or CYS3 [YAL012W]
   Evidence: PMID 8511969

14. cystathionine g-lyase, EC 4.4.1.1
   H2O + L-cystathionine → 2-oxobutanoate + ammonium + L-cysteine  (cytoplasm)
   Genes: CYS3 [YAL012W]
   Evidence: PMID 1577698

15. cystathionine gamma-synthase, EC 2.5.1.48
   L-cysteine + O-acetyl-L-homoserine → acetate + H+ + L-cystathionine  (cytoplasm)
   Genes: STR2 [YJR130C]
   Evidence: PMID 10821189

16. Amino-Acid N-Acetyltransferase
   CoA + H+ + N-acetyl-L-cysteine ⇌ acetyl-CoA + L-cysteine  (cytoplasm)
   Note: added after the Biolog update (PR #149); bigg:RE2223M;N-acetyl-L-cysteine_S Source

17. homoserine O-trans-acetylase, EC 2.3.1.31
   acetyl-CoA + L-homoserine → CoA + O-acetyl-L-homoserine  (cytoplasm)
   Genes: MET2 [YNL277W]
   Evidence: PMID 16232856

18. serine O-acetyltransferase
   acetyl-CoA + L-serine → CoA + O-acetyl-L-serine  (cytoplasm)
   Genes: ARD1 [YHR013C] and NAT1 [YDL040C] and NAT5 [YOR253W]
   Evidence: PMID 8335636

19. O-Succinyl-L-homoserine succinate-lyase (deaminating; 2-oxobutanoate-forming), EC 2.5.1.48
   H2O + O-succinyl-L-homoserine → 2-oxobutanoate + ammonium + H+ + succinate  (cytoplasm)
   Genes: HSU1 [YLL058W] or YML082W
   Note: added after new annotation (PR #142) | rxnDirection curated (PR #227)

20. Iron sulfur cluster assembly protein 2, mitochondrial (Iron sulfur cluster scaffold protein 2)
   S-sulfanyl-[L-cysteine desulfurase] + [disordered-form [Fe-S] cluster scaffold protein] → S-sulfanyl-[cysteine desulfurase]-[disordered-form scaffold protein] complex  (mitochondrion)
   Genes: ISU2 [YOR226C] or ISU1 [YPL135W]
   Note: added after new annotation (PR #142)

21. 3-Sulfino-L-alanine 4-carboxy-lyase, EC 3.13.1.-
   H2O + 3-sulfino-L-alanine → H+ + L-alanine + sulphite  (cytoplasm)
   Note: added after the Biolog update (PR #149); rhea:28278;3-sulfino-L-alanine_S Source | model.S(601,3735) curated (PR #222)

22. L-cysteate bisulfite-lyase (deaminating), EC 4.4.1.25
   H2O + L-cysteate → ammonium + H+ + pyruvate + sulphite  (cytoplasm)
   Note: added after the Biolog update (PR #149); rhea:13441;L-cysteate_S Source | model.S(601,3772) curated (PR #222)

Genes: UTR4, ADI1, BAT1, BAT2, ARO8, ARO9, MEU1, MET6, MDE1, MRI1, SAH1, CYS3, STR2, MET2, SAM2, SAM1, HSU1, YML082W, ARD1, NAT1, NAT5, ISU2, ISU1